Path2Models BMID000000142715: Phenylalanine metabolism
Organism: Desulfitobacterium dehalogenans (strain ATCC 51507 / DSM 9161 / JW/IU-DC1)
7 reactions and 8 genes.
The model assigns no subsystems; reactions are grouped by the KEGG pathway of their KEGG reaction, so a group may be only a fragment of its pathway. Arrows are two-way because the pipeline did not curate directions.

- 2-oxoglutarate + L-phenylalanine <-> keto-phenylpyruvate + L-glutamate in the intracellular. L-Phenylalanine:2-oxoglutarate aminotransferase (EC 2.6.1.1, 2.6.1.24, 2.6.1.42, 2.6.1.5, 2.6.1.57, 2.6.1.58, 2.6.1.60, 2.6.1.7, 2.6.1.9), encoded by Desde_1394 or Desde_1844.
- 2-oxoglutarate + D-phenylalanine zwitterion <-> keto-phenylpyruvate + D-glutamate in the intracellular. D-Phenylalanine:2-oxoglutarate aminotransferase (EC 2.6.1.21), encoded by Desde_3807.
- H2O + NAD(+) + L-phenylalanine <-> H(+) + NADH(2-) + NH4(+) + keto-phenylpyruvate in the intracellular. L-phenylalanine:NAD+ oxidoreductase (deaminating) (EC 1.4.1.20, 1.4.1.9), encoded by Desde_1394 or Desde_1844.
- H(+) + NADH(2-) + 3-oxoadipyl-CoA(5-) <-> 3-hydroxyadipyl-CoA + NAD(+) in the intracellular. (S)-3-hydroxyacyl-CoA:NAD+ oxidoreductase (EC 1.1.1.157, 1.1.1.35), encoded by Desde_0805 or Desde_1770 or Desde_2315 or Desde_3605.
- H2O + dioxygen + L-phenylalanine <-> NH4(+) + keto-phenylpyruvate + hydrogen peroxide in the intracellular. L-Phenylalanine:oxygen oxidoreductase (deaminating) (EC 1.4.3.2), encoded by Desde_1394 or Desde_1844.
- pyruvate + L-phenylalanine <-> keto-phenylpyruvate + L-alanine zwitterion in the intracellular. L-phenylalanine:pyruvate aminotransferase (EC 2.6.1.58), encoded by Desde_1394 or Desde_1844.
- dioxygen + L-phenylalanine <-> CO(2) + 2-phenylacetamide in the intracellular. L-Phenylalanine:oxygen 2-oxidoreductase (decarboxylating) (EC 1.11.1.21, 1.11.1.7), encoded by Desde_1645.

Genes: Desde_1394, Desde_1844, Desde_3807, Desde_1645, Desde_0805, Desde_1770, Desde_2315, Desde_3605